Pathway: Benzoate degradation - Allobosea sp. RAC05
KEGG pathway bos00362
Organism: Allobosea sp. RAC05 (Prokaryotes > Bacteria > Alphaproteobacteria > Allobosea)
Projected from a reference pathway through KEGG orthologs, so not all of it need apply to this organism.
Class: Metabolism > Xenobiotics biodegradation and metabolism

## Catechol ortho-cleavage, catechol => 3-oxoadipate (module M00568, complete in this genome)
1. Catechol => cis,cis-Muconate. Catechol + Oxygen <=> cis,cis-Muconate (R00817, EC 1.13.11.1). Catalysed by catechol 1,2-dioxygenase: BSY19_2045.
2. cis,cis-Muconate <=> (S)-5-Oxo-2,5-dihydrofuran-2-acetate (R06989, EC 5.5.1.1). Catalysed by muconate cycloisomerase: BSY19_2047.
3. (S)-5-Oxo-2,5-dihydrofuran-2-acetate <=> 2-Oxo-2,3-dihydrofuran-5-acetate (R06990, EC 5.3.3.4). Catalysed by muconolactone D-isomerase: catC (BSY19_2046).
4. 2-Oxo-2,3-dihydrofuran-5-acetate => 3-Oxoadipate. 2-Oxo-2,3-dihydrofuran-5-acetate + H2O <=> 3-Oxoadipate (R02991, EC 3.1.1.24). Catalysed by 3-oxoadipate enol-lactonase: pcaD (BSY19_3317), pcaD (BSY19_2033).

## Further reactions
2-Hydroxycyclohexane-1-carbonyl-CoA => 2-Oxocyclohexane-1-carbonyl-CoA. 2-Hydroxycyclohexane-1-carbonyl-CoA + NAD+ <=> 2-Oxocyclohexane-1-carbonyl-CoA + NADH + H+ (R05582, EC 1.1.1.-). Catalysed by 2-hydroxycyclohexanecarboxyl-CoA dehydrogenase: BSY19_4398.
Catechol => 2-Hydroxymuconate semialdehyde. Catechol + Oxygen <=> 2-Hydroxymuconate semialdehyde (R00816, EC 1.13.11.2). Catalysed by catechol 2,3-dioxygenase: BSY19_3082, BSY19_436.
2-Hydroxy-2,4-pentadienoate => 4-Hydroxy-2-oxopentanoate. 2-Hydroxy-2,4-pentadienoate + H2O <=> 4-Hydroxy-2-oxopentanoate (R02601, EC 4.2.1.80). Catalysed by 2-keto-4-pentenoate hydratase: BSY19_2156.
2-Hydroxymuconate <=> gamma-Oxalocrotonate (R03966, EC 5.3.2.6). Catalysed by 4-oxalocrotonate tautomerase: dmpI (BSY19_2650), dmpI (BSY19_2842).
3,4-Dihydroxybenzoate => 3-Carboxy-cis,cis-muconate. 3,4-Dihydroxybenzoate + Oxygen <=> 3-Carboxy-cis,cis-muconate (R01631, EC 1.13.11.3). Catalysed by protocatechuate 3,4-dioxygenase, alpha subunit: pcaG (BSY19_493); protocatechuate 3,4-dioxygenase, beta subunit: pcaH (BSY19_492).
3-Carboxy-cis,cis-muconate => 2-Carboxy-2,5-dihydro-5-oxofuran-2-acetate. 2-Carboxy-2,5-dihydro-5-oxofuran-2-acetate <=> 3-Carboxy-cis,cis-muconate (R03307, EC 5.5.1.2). Catalysed by 3-carboxy-cis,cis-muconate cycloisomerase: pcaB (BSY19_3314).
2-Carboxy-2,5-dihydro-5-oxofuran-2-acetate <=> 2-Oxo-2,3-dihydrofuran-5-acetate. 2-Carboxy-2,5-dihydro-5-oxofuran-2-acetate <=> 2-Oxo-2,3-dihydrofuran-5-acetate + CO2 (R03470, EC 4.1.1.44). Catalysed by 4-carboxymuconolactone decarboxylase: BSY19_2727, pcaC (BSY19_3318).
Parapyruvate => Pyruvate. Parapyruvate <=> 2 Pyruvate (R00008, EC 4.1.3.17). Catalysed by 4-hydroxy-4-methyl-2-oxoglutarate aldolase: BSY19_3735.
4-Hydroxybenzoate <=> 3,4-Dihydroxybenzoate. 4-Hydroxybenzoate + Oxygen + NADPH + H+ <=> 3,4-Dihydroxybenzoate + NADP+ + H2O (R01298, EC 1.14.13.2). Catalysed by p-hydroxybenzoate 3-monooxygenase: pobA (BSY19_1418).
3-Hydroxypimeloyl-CoA => 3-Oxopimeloyl-CoA. 3-Hydroxypimeloyl-CoA + NAD+ <=> 3-Oxopimeloyl-CoA + NADH + H+ (R05305, EC 1.1.1.35). Catalysed by 3-hydroxyacyl-CoA dehydrogenase / enoyl-CoA hydratase / 3-hydroxybutyryl-CoA epimerase: BSY19_1470; 3-hydroxyacyl-CoA dehydrogenase: BSY19_4499.
Glutaryl-CoA => Crotonoyl-CoA. Glutaryl-CoA + Electron-transferring flavoprotein <=> Crotonoyl-CoA + Reduced electron-transferring flavoprotein + CO2 (R02488, EC 1.3.8.6). Catalysed by glutaryl-CoA dehydrogenase: BSY19_1360.
Crotonoyl-CoA => (S)-3-Hydroxybutanoyl-CoA. (S)-3-Hydroxybutanoyl-CoA <=> Crotonoyl-CoA + H2O (R03026, EC 4.2.1.17). Catalysed by enoyl-CoA hydratase: BSY19_404; 3-hydroxyacyl-CoA dehydrogenase / enoyl-CoA hydratase / 3-hydroxybutyryl-CoA epimerase: BSY19_1470.
(S)-3-Hydroxybutanoyl-CoA => Acetoacetyl-CoA. (S)-3-Hydroxybutanoyl-CoA + NADP+ <=> Acetoacetyl-CoA + NADPH + H+ (R01976, EC 1.1.1.157). Catalysed by 3-hydroxybutyryl-CoA dehydrogenase: BSY19_4605.
Acetoacetyl-CoA => Acetyl-CoA. 2 Acetyl-CoA <=> CoA + Acetoacetyl-CoA (R00238, EC 2.3.1.9). Catalysed by acetyl-CoA C-acetyltransferase: BSY19_1469, BSY19_4282, BSY19_4463, BSY19_4498.
4-Carboxy-4-hydroxy-2-oxoadipate <=> Oxaloacetate + Pyruvate (R00350, EC 4.1.3.17). Catalysed by 4-hydroxy-4-methyl-2-oxoglutarate aldolase: BSY19_3735.
3-Sulfocatechol => 2-Hydroxymuconate. 3-Sulfocatechol + Oxygen + H2O <=> 2-Hydroxymuconate + Sulfite (R07795, EC 1.13.11.2). Catalysed by catechol 2,3-dioxygenase: BSY19_3082, BSY19_436.
Benzoate => (1R,6S)-1,6-Dihydroxycyclohexa-2,4-diene-1-carboxylate. Benzoate + NADH + H+ + Oxygen <=> (1R,6S)-1,6-Dihydroxycyclohexa-2,4-diene-1-carboxylate + NAD+ (R05621, EC 1.14.12.10). Catalysed by benzoate/toluate 1,2-dioxygenase subunit alpha: benA (BSY19_2044); benzoate/toluate 1,2-dioxygenase subunit beta: benB (BSY19_2043); benzoate/toluate 1,2-dioxygenase reductase component: BSY19_2042.
(1R,6S)-1,6-Dihydroxycyclohexa-2,4-diene-1-carboxylate => Catechol. (1R,6S)-1,6-Dihydroxycyclohexa-2,4-diene-1-carboxylate + NAD+ <=> Catechol + NADH + CO2 + H+ (R00813, EC 1.3.1.25). Catalysed by dihydroxycyclohexadiene carboxylate dehydrogenase: BSY19_2041.
Benzoate => (1R,6S)-1,6-Dihydroxycyclohexa-2,4-diene-1-carboxylate. Benzoate + NADPH + H+ + Oxygen <=> (1R,6S)-1,6-Dihydroxycyclohexa-2,4-diene-1-carboxylate + NADP+ (R05622, EC 1.14.12.10). Catalysed by benzoate/toluate 1,2-dioxygenase subunit alpha: benA; benzoate/toluate 1,2-dioxygenase subunit beta: benB; benzoate/toluate 1,2-dioxygenase reductase component: BSY19_2042.

## Modules complete in this genome
Benzoate degradation, benzoate => catechol / methylbenzoate => methylcatechol (M00551)
Catechol ortho-cleavage, catechol => 3-oxoadipate (M00568)
